JX_bin_12_pep (JianfengLiu1/Biohydrogen_GEMs_iMeta): Vitamins and Cofactor Biosynthesis
Organism: an organism or community that the file does not name
6 reactions and 3 genes.
The model file names no subsystems; reactions are grouped by the subsystem or pathway that their identifiers have in BiGG, VMH, KEGG or MetaCyc, so a group may be only a fragment of its pathway.

reaction | equation | compartment | EC | gene rule | PMID
Adenosylcobinamide-phosphate synthase | Adenosyl-cobyric acid + 1-Aminopropan-2-ol + ATP → Adenosyl cobinamide + ADP + H+ + Phosphate | cytosol | 6.3.1.10 | JX_bin_12_GM000586 | -
Adenosylcobinamide-phosphate synthase | Adenosyl-cobyric acid + D-1-Aminopropan-2-ol O-phosphate + ATP → Adenosyl cobinamide phosphate + ADP + H+ + Phosphate | cytosol | 6.3.1.10 | JX_bin_12_GM000586 | -
Hydroxymethylpyrimidine kinase (CTP) | 4-Amino-5-hydroxymethyl-2-methylpyrimidine + CTP → 4-Amino-2-methyl-5-phosphomethylpyrimidine + CDP + H+ | cytosol | - | JX_bin_12_GM000809 | -
Hydroxymethylpyrimidine kinase (UTP) | 4-Amino-5-hydroxymethyl-2-methylpyrimidine + UTP → 4-Amino-2-methyl-5-phosphomethylpyrimidine + H+ + UDP | cytosol | - | JX_bin_12_GM000809 | -
Hydroxymethylpyrimidine kinase (GTP) | 4-Amino-5-hydroxymethyl-2-methylpyrimidine + GTP → 4-Amino-2-methyl-5-phosphomethylpyrimidine + GDP + H+ | cytosol | - | JX_bin_12_GM000809 | -
5,10-methylenetetrahydrofolate reductase (FADH2) | FADH2 + H+ + 5,10-Methylenetetrahydrofolate → 5-Methyltetrahydrofolate + FAD | cytosol | 1.7.99.5 | JX_bin_12_GM000942 | -

Genes: JX_bin_12_GM000586, JX_bin_12_GM000809, JX_bin_12_GM000942